De Novo Triacylglycerol Biosynthesis TG(i-19:0/20:0/22:0) (SMP0163612)

Organism: Bos taurus
Category: Metabolite Pathway / Metabolic
Propagated by homology from SMP0039609

Description
A triglyceride (TG, triacylglycerol, TAG, or triacylglyceride) is an ester derived from glycerol and three fatty acids. Triglycerides are the main constituents of body fat in humans and other animals, as well as vegetable fat. They are also present in the blood to enable the bidirectional transference of adipose fat and blood glucose from the liver, and are a major component of human skin oils. (Wikipedia) De novo biosynthesis of triglycerides is also known as the phosphatidic acid pathway, and it is mainly associated with the liver and adipose tissue. All membrane-localized enzymes are coloured dark green in the image. First, dihydroxyacetone phosphate (or glycerone phosphate) from glycolysis is used by the cytosolic enzyme glycerol-3-phosphate dehydrogenase [NAD(+)] to synthesize sn-glycerol 3-phosphate. Second, the mitochondrial outer membrane enzyme glycerol-3-phosphate acyltransferase esterifies an acyl-group to the sn-1 position of sn-glycerol 3-phosphate to form 1-acyl-sn-glycerol 3-phosphate (lysophosphatidic acid or LPA). The next three steps are localized to the endoplasmic reticulum membrane. The enzyme 1-acyl-sn-glycerol-3-phosphate acyltransferase converts LPA into phosphatidic acid (1,2-diacyl-sn-glycerol 3-phosphate) by esterifying an acyl-group to the sn-2 position of the glycerol backbone. Next, magnesium-dependent phosphatidate phosphatase catalyzes the conversion of phosphatidic acid into diacylglycerol. Last, the enzyme diacylglycerol O-acyltransferase synthesizes triacylglycerol from diacylglycerol and a fatty acyl-CoA.

Proteins
Glycerol-3-phosphate dehydrogenase [NAD(+)], cytoplasmic (GPD1, Q5EA88)

Metabolites
Coenzyme A; DG(i-19:0/20:0/0:0); Dihydroxyacetone phosphate; Docosanoyl-CoA; Eicosanoyl-CoA; Glycerol 3-phosphate; Hydrogen Ion; Isononadecanoyl-CoA; LysoPA(i-19:0/0:0); NAD; NADH; PA(i-19:0/20:0); Phosphate; TG(i-19:0/20:0/22:0); Water

Reactions among these elements
1. Dihydroxyacetone phosphate + NADH => Glycerol 3-phosphate + NAD; catalysed by Glycerol-3-phosphate dehydrogenase [NAD(+)], cytoplasmic (GPD1)
2. Isononadecanoyl-CoA + Glycerol 3-phosphate => Coenzyme A + LysoPA(i-19:0/0:0); catalysed by Glycerol-3-phosphate acyltransferase (GNPAT), glycerol-3-phosphate acyltransferase
3. LysoPA(i-19:0/0:0) + Eicosanoyl-CoA => Coenzyme A + PA(i-19:0/20:0); catalysed by 1-Acyl-sn-glycerol-3-phosphate acyltransferase
4. PA(i-19:0/20:0) + Water => DG(i-19:0/20:0/0:0) + Phosphate; catalysed by Phosphatidate phosphatase
5. DG(i-19:0/20:0/0:0) + Docosanoyl-CoA => TG(i-19:0/20:0/22:0) + Coenzyme A; catalysed by Diacylglycerol O-acyltransferase

References
PMID 16305752, PMID 16276094, PMID 11860120, PMID 19393038, PMID 11827942, PMID 12077321